Base excision repair - Mycoplasmopsis agalactiae 5632
KEGG pathway mal03410
Organism: Mycoplasmopsis agalactiae 5632 (Prokaryotes > Bacteria > Mycoplasmatota > Mycoplasmopsis)
The steps and any description are KEGG's general ones. This genome's genes are matched to them by orthology.
Class: Genetic Information Processing > Replication and repair

Base excision repair (BER) is the predominant DNA damage repair pathway for the processing of small base lesions, derived from oxidation and alkylation damages. BER is normally defined as DNA repair initiated by lesion-specific DNA glycosylases and completed by either of the two sub-pathways: short-patch BER where only one nucleotide is replaced and long-patch BER where 2-13 nucleotides are replaced. Each sub-pathway of BER relies on the formation of protein complexes that assemble at the site of the DNA lesion and facilitate repair in a coordinated fashion. This process of complex formation appears to provide an increase in specificity and efficiency to the BER pathway, thereby facilitating the maintenance of genome integrity by preventing the accumulation of highly toxic repair intermediates.

Genes
ung (MAGa0730): Uracil DNA glycosylase (Ung) [K03648; EC 3.2.2.27]
mutM (MAGa3550): Foramidopyrimidine DNA glycosylase [K10563; EC 3.2.2.23, 4.2.99.18]
nfo (MAGa5450): Endonuclease IV [K01151; EC 3.1.21.2]
ligA (MAGa2950): DNA ligase [K01972; EC 6.5.1.2]
